Purine and Pyrimidine Biosynthesis in Achromobacter xylosoxidans
Subsystem of Achromobacter xylosoxidans GCA_000967095.1 (cristalzucsd/Achromobacter_xylosoxidans), a genome-scale metabolic model of Achromobacter xylosoxidans. It holds 27 reactions and 22 genes.
The model file names no subsystems; reactions are grouped by the subsystem or pathway that their identifiers have in BiGG, VMH, KEGG or MetaCyc, so a group may be only a fragment of its pathway.

reaction | equation | compartment | EC | gene rule | PMID
Dihydroorotase | (S)-Dihydroorotate + H2O <-> H+ + N-Carbamoyl-L-aspartate | cytoplasm | 3.5.2.3 | G_CCH05326__46__1 | -
Orotidine-5'-phosphate decarboxylase | H+ + Orotidine 5'-phosphate -> UMP + CO2 | cytoplasm | 4.1.1.23 | G_CCH06986__46__1 | -
Orotate phosphoribosyltransferase | Orotidine 5'-phosphate + Diphosphate <-> 5-Phospho-alpha-D-ribose 1-diphosphate + Orotate | cytoplasm | 2.4.2.10 | G_CCH06464__46__1 | -
Glutamine phosphoribosyldiphosphate amidotransferase | L-Glutamine + H2O + 5-Phospho-alpha-D-ribose 1-diphosphate -> Diphosphate + L-Glutamate + 5-Phospho-beta-D-ribosylamine | cytoplasm | 2.4.2.14 | G_CCH08259__46__1 or G_CCH08259__46__1 | -
Phosphoribosylglycinamide synthase | ATP + Glycine + 5-Phospho-beta-D-ribosylamine <-> H+ + ADP + Phosphate + N1-(5-Phospho-D-ribosyl)glycinamide | cytoplasm | 6.3.4.13 | G_CCH07638__46__1 | -
GAR transformylase-T | ATP + Formate + N1-(5-Phospho-D-ribosyl)glycinamide -> H+ + ADP + Phosphate + N2-Formyl-N1-(5-phospho-D-ribosyl)glycinamide | cytoplasm | 2.1.2.- | G_CCH06499__46__1 | -
Phosphoribosylformylglycinamidine synthase | ATP + L-Glutamine + H2O + N2-Formyl-N1-(5-phospho-D-ribosyl)glycinamide -> 2-(Formamido)-N1-(5-phospho-D-ribosyl)acetamidine + H+ + ADP + Phosphate + L-Glutamate | cytoplasm | 6.3.5.3 | G_CCH09329__46__1 or G_CCH09329__46__1 | -
Phosphoribosylaminoimidazole synthase | 2-(Formamido)-N1-(5-phospho-D-ribosyl)acetamidine + ATP -> 2 H+ + ADP + 5-amino-1-(5-phospho-D-ribosyl)imidazole + Phosphate | cytoplasm | 6.3.3.1 | G_CCH05211__46__1 | -
Phosphoribosylaminoimidazole carboxylase | 5-amino-1-(5-phospho-D-ribosyl)imidazole + ATP + Bicarbonate -> H+ + ADP + Phosphate + 5-phosphoribosyl-5-carboxyaminoimidazole | cytoplasm | 6.3.4.18 | G_CCH07450__46__1 | -
Phosphoribosylaminoimidazole carboxylase (mutase rxn) | 5-amino-1-(5-phospho-D-ribosyl)imidazole-4-carboxylate <-> 5-phosphoribosyl-5-carboxyaminoimidazole | cytoplasm | 5.4.99.18 | G_CCH07449__46__1 | -
Phosphoribosylglycinamide formyltransferase | 10-Formyltetrahydrofolate + N1-(5-Phospho-D-ribosyl)glycinamide <-> H+ + 5,6,7,8-Tetrahydrofolate + N2-Formyl-N1-(5-phospho-D-ribosyl)glycinamide | cytoplasm | 2.1.2.2 | G_CCH09530__46__1 | -
Phosphoribosylaminoimidazolecarboxamide formyltransferase | 10-Formyltetrahydrofolate + 5-Amino-1-(5-Phospho-D-ribosyl)imidazole-4-carboxamide <-> 5,6,7,8-Tetrahydrofolate + 5-Formamido-1-(5-phospho-D-ribosyl)imidazole-4-carboxamide | cytoplasm | 2.1.2.3 | G_CCH05114__46__1 | -
IMP cyclohydrolase | IMP + H2O <-> 5-Formamido-1-(5-phospho-D-ribosyl)imidazole-4-carboxamide | cytoplasm | 2.1.2.3, 3.5.4.10 | G_CCH05114__46__1 | -
Dihydoorotic acid dehydrogenase (quinone8) | (S)-Dihydroorotate + Ubiquinone-8 -> Ubiquinol-8 + Orotate | cytoplasm | - | G_CCH05082__46__1 | -
CTP synthase (glutamine) | ATP + UTP + L-Glutamine + H2O -> 2 H+ + CTP + ADP + Phosphate + L-Glutamate | cytoplasm | 6.3.4.2 | G_CCH04454__46__1 | -
Aspartate carbamoyltransferase | L-Aspartate + Carbamoyl phosphate -> H+ + Phosphate + N-Carbamoyl-L-aspartate | cytoplasm | 2.1.3.2 | G_CCH05545__46__1 or G_CCH04224__46__1 | -
Phosphoribosylaminoimidazolesuccinocarboxamide synthase | L-Aspartate + 5-amino-1-(5-phospho-D-ribosyl)imidazole-4-carboxylate + ATP -> H+ + ADP + Phosphate + (S)-2-[5-Amino-1-(5-phospho-D-ribosyl)imidazole-4-carboxamido]succinate | cytoplasm | 6.3.2.6 | G_CCH07446__46__1 | -
Adenylosuccinate lyase | (S)-2-[5-Amino-1-(5-phospho-D-ribosyl)imidazole-4-carboxamido]succinate <-> 5-Amino-1-(5-Phospho-D-ribosyl)imidazole-4-carboxamide + Fumarate | cytoplasm | 4.3.2.2 | G_CCH04163__46__1 | -
Adenylsuccinate lyase | N6-(1,2-Dicarboxyethyl)-AMP <-> Fumarate + AMP | cytoplasm | 4.3.2.2 | G_CCH04163__46__1 | -
Fumarate dependent DHORD | (S)-Dihydroorotate + Fumarate -> Orotate + Succinate | cytoplasm | 1.3.98.1 | - | -
Purine Nucleoside Phorphoramidase | GMP-N-?-(N-?-acetyl lysine methyl ester) 5'-phosphoramidate + H2O -> N-?-acetyl lysine methyl ester + GMP | cytoplasm | - | G_CCH05985__46__1 | -
GMP reductase | 2 H+ + GMP + Nicotinamide adenine dinucleotide phosphate - reduced -> IMP + Ammonium + Nicotinamide adenine dinucleotide phosphate | cytoplasm | 1.7.1.7 | G_CCH09223__46__1 | -
IMP dehydrogenase | IMP + Nicotinamide adenine dinucleotide + H2O -> H+ + Xanthosine 5'-phosphate + Nicotinamide adenine dinucleotide - reduced | cytoplasm | 1.1.1.205 | G_CCH09223__46__1 | -
GMP synthase | ATP + L-Glutamine + Xanthosine 5'-phosphate + H2O -> 2 H+ + Diphosphate + L-Glutamate + GMP + AMP | cytoplasm | 6.3.5.2 | G_CCH09222__46__1 | -
GMP synthase | Ammonium + ATP + Xanthosine 5'-phosphate -> 2 H+ + Diphosphate + GMP + AMP | cytoplasm | 6.3.5.2 | G_CCH09222__46__1 | -
Adenylosuccinate synthase | L-Aspartate + IMP + GTP -> 2 H+ + Phosphate + GDP + N6-(1,2-Dicarboxyethyl)-AMP | cytoplasm | 6.3.4.4 | G_CCH07710__46__1 | -
Dihydroorotic acid (menaquinone-8) | (S)-Dihydroorotate + Menaquinone 8 -> Menaquinol 8 + Orotate | cytoplasm | - | - | -

Genes: G_CCH05326__46__1, G_CCH06986__46__1, G_CCH06464__46__1, G_CCH05114__46__1, G_CCH09223__46__1, G_CCH07449__46__1, G_CCH04163__46__1, G_CCH05082__46__1, G_CCH04454__46__1, G_CCH07710__46__1, G_CCH05545__46__1, G_CCH04224__46__1, G_CCH09222__46__1, G_CCH06499__46__1, G_CCH08259__46__1, G_CCH07638__46__1, G_CCH09329__46__1, G_CCH07450__46__1, G_CCH07446__46__1, G_CCH05211__46__1, G_CCH05985__46__1, G_CCH09530__46__1